C_acetobutylicum (DriesClose/Validation-PaRMMoSaHN): pyruvate fermentation to (R)-acetoin II
Organism: an organism or community that the file does not name
9 reactions and 5 genes.

1. pyruvate:pyruvate acetaldehydetransferase (decarboxylating), EC 2.2.1.6, 4.1.3.18
   H+ + 2 Pyruvate => CO2 + ALCTT  (cytosol)
   Genes: (BCPNCO_16165 or BCPNCO_18665) and BCPNCO_16195
   KEGG R00006; MetaNetX MNXR106335

2. 2-Acetolactate carboxy-lyase, EC 4.1.1.5
   H+ + ALCTT => CO2 + ACTN  (cytosol)
   Genes: BCPNCO_15165

3. 2-Acetolactate pyruvate-lyase (carboxylating), EC 2.2.1.6, 4.1.3.18
   ALCTT + TPP <=> Pyruvate + 2-Hydroxyethyl-ThPP  (cytosol)
   Genes: (BCPNCO_16165 or BCPNCO_18665) and BCPNCO_16195
   KEGG R03050; MetaNetX MNXR107912

4. pyruvate:thiamin diphosphate acetaldehydetransferase (decarboxylating), EC 2.2.1.6, 4.1.3.18
   H+ + Pyruvate + TPP => CO2 + 2-Hydroxyethyl-ThPP  (cytosol)
   Genes: ((BCPNCO_16165 or BCPNCO_18665) and BCPNCO_16195) or BCPNCO_19235
   KEGG R00014; MetaNetX MNXR102428

5. (S)-2-Aceto-2-hydroxybutanoate pyruvate-lyase (carboxylating), EC 2.2.1.6, 4.1.3.18
   2-Hydroxyethyl-ThPP + 2-Oxobutyrate <=> TPP + 2-Aceto-2-hydroxybutanoate  (cytosol)
   Genes: (BCPNCO_16165 or BCPNCO_18665) and BCPNCO_16195

6. (S)-2-Acetolactate pyruvate-lyase (carboxylating), EC 2.2.1.6, 4.1.3.18
   TPP + (2S)-2-hydroxy-2-methyl-3-oxobutanoate <=> Pyruvate + 2-Hydroxyethyl-ThPP  (cytosol)
   Genes: (BCPNCO_16165 or BCPNCO_18665) and BCPNCO_16195

7. pyruvate:2-oxobutanoate acetaldehydetransferase (decarboxylating), EC 2.2.1.6, 4.1.3.18
   H+ + Pyruvate + 2-Oxobutyrate => CO2 + 2-Aceto-2-hydroxybutanoate  (cytosol)
   Genes: (BCPNCO_16165 or BCPNCO_18665) and BCPNCO_16195

8. pyruvate:pyruvate acetaldehydetransferase (decarboxylating), EC 2.2.1.6, 4.1.3.18
   H+ + 2 Pyruvate => CO2 + (2S)-2-hydroxy-2-methyl-3-oxobutanoate  (cytosol)
   Genes: (BCPNCO_16165 or BCPNCO_18665) and BCPNCO_16195

9. (S)-2-Hydroxy-2-methyl-3-oxobutanoate carboxy-lyase, EC 4.1.1.5
   H+ + (2S)-2-hydroxy-2-methyl-3-oxobutanoate => CO2 + (-)-acetoin  (cytosol)
   Genes: BCPNCO_15165

Genes: BCPNCO_16165, BCPNCO_18665, BCPNCO_16195, BCPNCO_19235, BCPNCO_15165